Cysteine Metabolism in Escherichia coli (genome 562.55805)
Subsystem of BiGGr 562_55805, a genome-scale metabolic model of Escherichia coli (genome 562.55805). It holds 12 reactions and 20 genes.
The model file names no subsystems; reactions are grouped by the subsystem or pathway that their identifiers have in BiGG, VMH, KEGG or MetaCyc, so a group may be only a fragment of its pathway.

1. Sulfate adenyltransferase, EC 2.7.7.4
   ATP(4-) + GTP(4-) + H2O + sulfate -> 5'-adenylyl sulfate(2-) + GDP(3-) + phosphate + diphosphate(3-)  (cytosol)
   Genes: ALJNPMLL_01112 and ALJNPMLL_01113

2. adenylyl-sulfate kinase, EC 2.7.1.25
   5'-adenylyl sulfate(2-) + ATP(4-) -> ADP(3-) + hydron + 3'-phosphonato-5'-adenylyl sulfate(4-)  (cytosol)
   Genes: ALJNPMLL_01114
   Rhea 24152

3. sulfite reductase (NADPH2), EC 1.8.1.2
   5 hydron + 3 NADPH(4-) + sulfite -> 3 H2O + hydrogen sulfide + 3 NADP(3-)  (cytosol)
   Genes: ALJNPMLL_01098 and ALJNPMLL_01099

4. cysteine synthase, EC 2.5.1.47, 2.5.1.65
   O-acetyl-L-serine + hydrogen sulfide -> acetate + L-cysteine zwitterion + hydron  (cytosol)
   Genes: ALJNPMLL_01498 or ALJNPMLL_01504
   Rhea 14829

5. Cysteine Desulfhydrase, EC 4.4.1.1, 4.4.1.28, 4.4.1.8
   L-cysteine zwitterion + H2O -> hydrogen sulfide + ammonium + pyruvate  (cytosol)
   Genes: ALJNPMLL_00803 or ALJNPMLL_04780
   Rhea 24931

6. cysteine transaminase irreversible, EC 2.6.1.1, 2.6.1.3
   2-oxoglutarate(2-) + L-cysteine zwitterion -> L-glutamate(1-) + 3-mercaptopyruvate  (cytosol)
   Genes: ALJNPMLL_03050
   Rhea 17441

7. 3-mercaptopyruvate sulfurtransferase, EC 2.8.1.2
   hydrogen cyanide + 3-mercaptopyruvate -> hydron + pyruvate + thiocyanate  (cytosol)
   Genes: ALJNPMLL_01395

8. L-cysteine sulfinic acid desulfurase, EC 4.1.1.12, 4.4.1.1
   3-sulfinato-L-alaninate(2-) + 2 hydron -> L-alanine + sulfur dioxide  (cytosol)
   Genes: ALJNPMLL_01046 or ALJNPMLL_02250

9. serine O-acetyltransferase, EC 2.3.1.30
   acetyl-CoA(4-) + L-serine <-> O-acetyl-L-serine + coenzyme A(4-)  (cytosol)
   Genes: ALJNPMLL_00186
   Rhea 24560

10. 3',5'-bisphosphate nucleotidase, EC 3.1.3.7, 3.1.3.97
   H2O + adenosine 3',5'-bismonophosphate(4-) -> adenosine 5'-monophosphate(2-) + phosphate  (cytosol)
   Genes: ALJNPMLL_04231
   Rhea 10040

11. alanyl aminopeptidase (cys-gly), EC 3.4.11.1, 3.4.11.2, 3.4.11.23
   L-cysteinylglycine zwitterion + H2O -> L-cysteine zwitterion + glycine  (cytosol)
   Genes: ALJNPMLL_03046 or ALJNPMLL_04189 or ALJNPMLL_01393 or ALJNPMLL_03803
   Rhea 28783

12. D-cysteine desulfhydrase, EC 4.4.1.15
   D-cysteine zwitterion + H2O -> hydrogen sulfide + ammonium + pyruvate  (cytosol)
   Genes: ALJNPMLL_02018
   Rhea 11268